Organism: Homo sapiens
Category: Metabolite Pathway / Metabolic

Summary:
A triglyceride (TG, triacylglycerol, TAG, or triacylglyceride) is an ester derived from glycerol and three fatty acids. Triglycerides are the main constituents of body fat in humans and other animals, as well as vegetable fat. They are also present in the blood to enable the bidirectional transference of adipose fat and blood glucose from the liver, and are a major component of human skin oils. (Wikipedia) De novo biosynthesis of triglycerides is also known as the phosphatidic acid pathway, and it is mainly associated with the liver and adipose tissue. All membrane-localized enzymes are coloured dark green in the image. First, dihydroxyacetone phosphate (or glycerone phosphate) from glycolysis is used by the cytosolic enzyme glycerol-3-phosphate dehydrogenase [NAD(+)] to synthesize sn-glycerol 3-phosphate. Second, the mitochondrial outer membrane enzyme glycerol-3-phosphate acyltransferase esterifies an acyl-group to the sn-1 position of sn-glycerol 3-phosphate to form 1-acyl-sn-glycerol 3-phosphate (lysophosphatidic acid or LPA). The next three steps are localized to the endoplasmic reticulum membrane. The enzyme 1-acyl-sn-glycerol-3-phosphate acyltransferase converts LPA into phosphatidic acid (1,2-diacyl-sn-glycerol 3-phosphate) by esterifying an acyl-group to the sn-2 position of the glycerol backbone. Next, magnesium-dependent phosphatidate phosphatase catalyzes the conversion of phosphatidic acid into diacylglycerol. Last, the enzyme diacylglycerol O-acyltransferase synthesizes triacylglycerol from diacylglycerol and a fatty acyl-CoA.

Proteins:
Glycerol-3-phosphate acyltransferase 1, mitochondrial (GPAM, Q9HCL2); Glycerol-3-phosphate dehydrogenase [NAD(+)], cytoplasmic (GPD1, P21695); 1-acyl-sn-glycerol-3-phosphate acyltransferase alpha (AGPAT1, Q99943); Diacylglycerol O-acyltransferase 1 (DGAT1, O75907); Phosphatidate phosphatase LPIN1 (LPIN1, Q14693)

Metabolites:
Coenzyme A; DG(10:0/i-24:0/0:0); Decanoyl-CoA; Dihydroxyacetone phosphate; Glycerol 3-phosphate; Hydrogen Ion; Isotetracosanoyl-CoA; LPA(10:0/0:0); NAD; NADH; PA(10:0/i-24:0); Phosphate; TG(10:0/i-24:0/13:0); Tridecanoyl-CoA; Water

Reactions and transport:
1. NADH + Dihydroxyacetone phosphate + Hydrogen Ion => NAD + Glycerol 3-phosphate; catalysed by Glycerol-3-phosphate dehydrogenase [NAD(+)], cytoplasmic (GPD1)
2. Decanoyl-CoA + Glycerol 3-phosphate => Coenzyme A + LPA(10:0/0:0); catalysed by Glycerol-3-phosphate acyltransferase 1, mitochondrial (GPAM)
3. Isotetracosanoyl-CoA + LPA(10:0/0:0) => Coenzyme A + PA(10:0/i-24:0); catalysed by 1-acyl-sn-glycerol-3-phosphate acyltransferase alpha (AGPAT1)
4. Water + PA(10:0/i-24:0) => DG(10:0/i-24:0/0:0) + Phosphate; catalysed by Phosphatidate phosphatase LPIN1 (LPIN1)
5. DG(10:0/i-24:0/0:0) + Tridecanoyl-CoA => Coenzyme A + TG(10:0/i-24:0/13:0); catalysed by Diacylglycerol O-acyltransferase 1 (DGAT1)

Linked pathways:
Glycolysis via Dihydroxyacetone phosphate

References:
PMID 18238778, PMID 21873652, PMID 16214399, PMID 8944226, PMID 24549054, PMID 7772607, PMID 14702039, PMID 17974005

Pathway: De Novo Triacylglycerol Biosynthesis TG(10:0/i-24:0/13:0) (SMP0032382, PW033281)